One subsystem of Gut microbiome atlas model msp_0250, a genome-scale metabolic model of [Ruminococcus] lactaris (metagenomic species pangenome msp_0250): 20 reactions.
The model file names no subsystems; reactions are grouped by the subsystem or pathway that their identifiers have in BiGG, VMH, KEGG or MetaCyc, so a group may be only a fragment of its pathway.

- H2O + Glycerophosphocholine → Glycerol-3-phosphate + Choline in the cytosol. sn-Glycero-3-phosphocholine glycerophosphohydrolase (EC 3.1.4.2, 3.1.4.46), no gene assigned.
- FAD + Glycerol-3-phosphate ⇌ Glycerone-phosphate + FADH2 in the cytosol. sn-Glycerol-3-phosphate:(acceptor) 2-oxidoreductase (EC 1.1.99.5), no gene assigned.
- NADH + H+ + Glycerone-phosphate → NAD + Glycerol-3-phosphate in the cytosol. sn-Glycerol-3-phosphate:NAD+ 2-oxidoreductase (EC 1.1.1.8, 1.1.1.94, 1.1.1.261), no gene assigned.
- CTP + Glycerol-3-phosphate ⇌ PPi + CDPglycerol in the cytosol. CTP:sn-glycerol-3-phosphate cytidylyltransferase (EC 2.7.7.39), no gene assigned.
- Glycerol-3-phosphate + CDP-diacylglycerol → CMP + Phosphatidylglycerophosphate in the cytosol. CDPdiacylglycerol:sn-glycerol-3-phosphate 3-phosphatidyltransferase (EC 2.7.8.5), no gene assigned.
- H2O + Phosphatidylglycerophosphate → Phosphate + H+ + Phosphatidylglycerol in the cytosol. Phosphatidylglycerophosphate phosphohydrolase (EC 3.1.3.27), no gene assigned.
- H2O + Phosphatidylglycerol → Glycerol-3-phosphate + 1,2-Diacyl-sn-glycerol in the cytosol. Phosphatidylglycerol cholinephosphohydrolase (EC 3.1.4.3), no gene assigned.
- 2 Phosphatidylglycerol ⇌ Glycerol + Cardiolipin in the cytosol. cardiolipin synthase (EC 2.7.8.-), no gene assigned.
- H2O + Glycerophosphoethanolamine → Glycerol-3-phosphate + Aminoethanol in the cytosol. sn-Glycero-3-phosphoethanolamine glycerophosphohydrolase (EC 3.1.4.2, 3.1.4.46), no gene assigned.
- H2O + Lecithin → Phosphocholine + 1,2-Diacyl-sn-glycerol in the cytosol. Phosphatidylcholine cholinephosphohydrolase (EC 3.1.4.3), no gene assigned.
- CTP + Phosphocholine ⇌ PPi + CDPcholine in the cytosol. CTP:choline-phosphate cytidylyltransferase (EC 2.7.7.15), no gene assigned.
- S-Adenosyl-homocysteine + H+ + Phosphocholine → S-Adenosyl-L-methionine + Phosphodimethylethanolamine in the cytosol. S-Adenosyl-L-methionine:phosphodimethylethanolamine (EC 2.1.1.103), no gene assigned.
- S-Adenosyl-L-methionine + Phosphoethanolamine → S-Adenosyl-homocysteine + H+ + N-Methylethanolamine phosphate in the cytosol. S-Adenosyl-L-methionine:ethanolamine-phosphate N-methyltransferase (EC 2.1.1.103), no gene assigned.
- S-Adenosyl-homocysteine + H+ + Lecithin → S-Adenosyl-L-methionine + Phosphatidyl-N-dimethylethanolamine in the cytosol. S-Adenosyl-L-methionine:phosphatidyl-N-methylethanolamine (EC 2.1.1.71), no gene assigned.
- S-Adenosyl-L-methionine + N-Methylethanolamine phosphate → S-Adenosyl-homocysteine + H+ + Phosphodimethylethanolamine in the cytosol. S-Adenosyl-L-methionine:methylethanolamine phosphate (EC 2.1.1.103), no gene assigned.
- S-Adenosyl-L-methionine + Phosphatidyl-N-methylethanolamine ⇌ S-Adenosyl-homocysteine + Phosphatidyl-N-dimethylethanolamine in the cytosol. S-Adenosyl-L-methionine:phosphatidyl-N-methylethanolamine (EC 2.1.1.71), no gene assigned.
- S-Adenosyl-L-methionine + Phosphatidylethanolamine → S-Adenosyl-homocysteine + H+ + Phosphatidyl-N-methylethanolamine in the cytosol. S-Adenosyl-L-methionine:phosphatidylethanolamine N-methyltransferase (EC 2.1.1.17), no gene assigned.
- CTP + 1,2-diacyl-sn-glycerol 3-phosphate ⇌ PPi + CDP-diacylglycerol in the cytosol. CTP:phosphatidate cytidyltransferase (EC 2.7.7.41), no gene assigned.
- H+ + ps_BS → CO2 + Phosphatidylethanolamine in the cytosol. Phsophatidyl-L-serine carboxy-lyase (EC 4.1.1.65), no gene assigned.
- H2O + H+ + Phosphatidylethanolamine → Phosphoethanolamine + 1,2-Diacyl-sn-glycerol in the cytosol. Phosphatidylethanolamine cholinephosphohydrolase (EC 3.1.4.3), no gene assigned.

Subsystem: Glycerophospholipid metabolism